dopamine degradation in an organism or community that the file does not name
Subsystem of filtered-Reactions.tbl (DriesClose/Validation-PaRMMoSaHN), a genome-scale metabolic model of an organism or community that the file does not name. It holds 42 reactions and 2 genes.

- H2O + NADP + 2,5-Dioxopentanoate ⇌ 2 H+ + 2-Oxoglutarate + NADPH in the cytosol. 2,5-dioxopentanoate:NADP+ 5-oxidoreductase (EC 1.2.1.3, 1.1.1.70), encoded by EGBHEG_12345.
- H2O + NAD + Acetaldehyde → 2 H+ + NADH + Acetate in the cytosol. Acetaldehyde:NAD+ oxidoreductase (EC 1.2.1.3, 1.1.1.70), encoded by EGBHEG_12345.
- 2 H+ + NADH + beta-Alanine ⇌ H2O + NAD + 3-Aminopropanal in the cytosol. 3-aminopropanal:NAD+ oxidoreductase (EC 1.2.1.3, 1.1.1.70), encoded by EGBHEG_12345.
- H2O + NAD + D-Glyceraldehyde → 2 H+ + NADH + Glycerate in the cytosol. D-Glyceraldehyde:NAD+ oxidoreductase (EC 1.2.1.3, 1.1.1.70), encoded by EGBHEG_12345.
- H2O + NADP + 4-Aminobutanal → 2 H+ + NADPH + GABA in the cytosol. 4-Aminobutyraldehyde:NAD+ oxidoreductase (EC 1.2.1.3, 1.1.1.70), encoded by EGBHEG_12345.
- H2O + O2 + Tryptamine → H2O2 + NH3 + Indoleacetaldehyde in the cytosol. Tryptamine:oxygen oxidoreductase(deaminating)(flavin-containing) (EC 1.4.3.4, 1.4.3.9), encoded by EGBHEG_07350.
- H2O + NAD + Indoleacetaldehyde ⇌ 2 H+ + NADH + Indoleacetate in the cytosol. Indole-3-acetaldehyde:NAD+ oxidoreductase (EC 1.2.1.3, 1.1.1.70), encoded by EGBHEG_12345.
- H2O + O2 + Tyramine → H2O2 + NH3 + 4-Hydroxyphenylacetaldehyde in the cytosol. Tyramine:oxygen oxidoreductase(deaminating)(flavin-containing) (EC 1.4.3.4, 1.4.3.9), encoded by EGBHEG_07350.
- H2O + O2 + Aminoacetone → H2O2 + NH3 + 2-Oxopropanal in the cytosol. Aminoacetone:oxygen oxidoreductase(deaminating)(flavin-containing) (EC 1.4.3.4, 1.4.3.9), encoded by EGBHEG_07350.
- H2O + NAD + 2-Oxopropanal → 2 H+ + Pyruvate + NADH in the cytosol. ALDEHYDE DEHYDROGENASE (EC 1.2.1.3, 1.1.1.70), encoded by EGBHEG_12345.
- H2O + O2 + Arterenol → H2O2 + NH3 + 3,4-Dihydroxymandelaldehyde in the cytosol. 4-[(1R)-2-Amino-1-hydroxyethyl]-1,2-benzenediol:oxygen oxidoreductase(deaminating)(flavin-containing) (EC 1.4.3.4, 1.4.3.9), encoded by EGBHEG_07350.
- H2O + NAD + 3,4-Dihydroxymandelaldehyde ⇌ 2 H+ + NADH + Dihydroxymandelic acid in the cytosol. 3,4-Dihydroxymandelaldehyde:NAD+ oxidoreductase (EC 1.2.1.3, 1.1.1.70), encoded by EGBHEG_12345.
- H2O + NAD + 4-Aminobutanal → 2 H+ + NADH + GABA in the cytosol. 4-aminobutanal:NAD+ 1-oxidoreductase (EC 1.2.1.3, 1.1.1.70), encoded by EGBHEG_12345.
- H2O + O2 + Phenethylamine → H2O2 + NH3 + alpha-Tolualdehyde in the cytosol. Phenethylamine:oxygen oxidoreductase (deaminating) (EC 1.4.3.4, 1.4.3.9), encoded by EGBHEG_07350.
- H2O + O2 + Serotonin → H2O2 + NH3 + 5-Hydroxyindoleacetaldehyde in the cytosol. 5-Hydroxytryptamine:oxygen oxidoreductase(deaminating)(flavin-containing) (EC 1.4.3.4, 1.4.3.9), encoded by EGBHEG_07350.
- H2O + NAD + 5-Hydroxyindoleacetaldehyde ⇌ 2 H+ + NADH + 5-Hydroxyindoleacetate in the cytosol. 5-Hydroxyindoleacetaldehyde:NAD+ oxidoreductase (EC 1.2.1.3, 1.1.1.70), encoded by EGBHEG_12345.
- H2O + O2 + L-Adrenaline → H2O2 + 3,4-Dihydroxymandelaldehyde + Methanamine in the cytosol. 4-[(1R)-1-Hydroxy-2-(methylamino)ethyl]-1,2-benzenediol:oxygen oxidoreductase(deaminating)(flavin-containing) (EC 1.4.3.4, 1.4.3.9), encoded by EGBHEG_07350.
- H2O + NAD + 2-Propyn-1-al ⇌ 2 H+ + NADH + Propynoate in the cytosol. 2-Propyn-1-al:NAD+ oxidoreductase (EC 1.2.1.3, 1.1.1.70), encoded by EGBHEG_12345.
- 2 H2O + NAD + Glucurone → 3 H+ + NADH + D-Glucarate in the cytosol. D-Glucuronolactone:NAD+ oxidoreductase (EC 1.2.1.3, 1.1.1.70), encoded by EGBHEG_12345.
- H2O + NAD + 4-Trimethylammoniobutanal ⇌ 2 H+ + NADH + gamma-butyrobetaine in the cytosol. 4-Trimethylammoniobutanal:NAD+ 1-oxidoreductase (EC 1.2.1.3, 1.1.1.70), encoded by EGBHEG_12345.
- H2O + NAD + 3-Oxo-2-methylpropanoate ⇌ 2 H+ + NADH + Methylmalonate in the cytosol. (S)-Methylmalonate semialdehyde:NAD+ oxidoreductase (EC 1.2.1.3, 1.1.1.70), encoded by EGBHEG_12345.
- H2O + O2 + N-Acetylputrescine → H2O2 + NH3 + N4-Acetylaminobutanal in the cytosol. N-Acetylputrescine:oxygen oxidoreductase(deaminating)(flavin-containing) (EC 1.4.3.4, 1.4.3.9), encoded by EGBHEG_07350.
- H2O + NAD + N4-Acetylaminobutanal ⇌ 2 H+ + NADH + 4-Acetamidobutanoate in the cytosol. N4-Acetylaminobutanal:NAD+ oxidoreductase (EC 1.2.1.3, 1.1.1.70), encoded by EGBHEG_12345.
- H2O + NAD + Imidazole acetaldehyde ⇌ 2 H+ + NADH + 4-Imidazoleacetate in the cytosol. Imidazole acetaldehyde:NAD+ oxidoreductase (EC 1.2.1.3, 1.1.1.70), encoded by EGBHEG_12345.
- H2O + O2 + Dopamine → H2O2 + NH3 + Protocatechuatealdehyde in the cytosol. 4-(2-Aminoethyl)-1,2-benzenediol:oxygen oxidoreductase(deaminating)(flavin-containing) (EC 1.4.3.4, 1.4.3.9), encoded by EGBHEG_07350.
- H2O + NAD + Protocatechuatealdehyde ⇌ 2 H+ + NADH + Homoprotocatechuate in the cytosol. 3,4-Dihydroxyphenylacetaldehyde:NAD+ oxidoreductase (EC 1.2.1.3, 1.1.1.70), encoded by EGBHEG_12345.
- H2O + NAD + 3alpha,7alpha-Dihydroxy-5beta-cholestan-26-al ⇌ 2 H+ + NADH + 3alpha,7alpha-Dihydroxy-5beta-cholestanate in the cytosol. 3alpha,7alpha-Dihydroxy-5beta-cholestan-26-al:NAD+ oxidoreductase (EC 1.2.1.3, 1.1.1.70), encoded by EGBHEG_12345.
- H2O + O2 + 3-Methylhistamine → H2O2 + NH3 + Methylimidazoleacetaldehyde in the cytosol. N-Methylhistamine:oxygen oxidoreductase (deaminating) (copper-containing) (EC 1.4.3.4, 1.4.3.9), encoded by EGBHEG_07350.
- H2O + O2 + 3-Methoxytyramine → H2O2 + NH3 + 3-Methoxy-4-hydroxyphenylacetaldehyde in the cytosol. 3-Methoxytyramine:oxygen oxidoreductase (deaminating) (copper-containing) (EC 1.4.3.4, 1.4.3.9), encoded by EGBHEG_07350.
- H2O + O2 + L-Normetanephrine → H2O2 + NH3 + 3-Methoxy-4-hydroxyphenylglycolaldehyde in the cytosol. L-Normetanephrine:oxygen oxidoreductase (deaminating) (copper-containing) (EC 1.4.3.4, 1.4.3.9), encoded by EGBHEG_07350.
- H2O + NAD + 3-Methoxy-4-hydroxyphenylglycolaldehyde ⇌ 2 H+ + NADH + Vanillylmandelic acid in the cytosol. 3-Methoxy-4-hydroxyphenylglycolaldehyde:NAD+ oxidoreductase (EC 1.2.1.3, 1.1.1.70), encoded by EGBHEG_12345.
- H2O + O2 + L-Metanephrine → H2O2 + Methanamine + 3-Methoxy-4-hydroxyphenylglycolaldehyde in the cytosol. L-Metanephrine:oxygen oxidoreductase (deaminating) (flavin-containing) (EC 1.4.3.4, 1.4.3.9), encoded by EGBHEG_07350.
- O2 + 3-Hydroxykynurenamine → H2O2 + NH3 + Quinoline-4,8-diol in the cytosol. 3-Hydroxykynurenamine:oxygen oxidoreductase(deaminating)(flavin-containing) (EC 1.4.3.4, 1.4.3.9), encoded by EGBHEG_07350.
- O2 + 5-Hydroxykynurenamine → H2O2 + NH3 + Quinoline-4,6-diol in the cytosol. 5-Hydroxykynurenamine:oxygen oxidoreductase(deaminating)(flavin-containing) (EC 1.4.3.4, 1.4.3.9), encoded by EGBHEG_07350.
- H2O + NAD + 2-Chloroethanal ⇌ 2 H+ + NADH + Chloroacetic acid in the cytosol. Chloroacetaldehyde:NAD+ oxidoreductase (EC 1.2.1.3, 1.1.1.70), encoded by EGBHEG_12345.
- H2O + NAD + Perillaldehyde ⇌ 2 H+ + NADH + Perillic acid in the cytosol. Aldehyde:NAD+ oxidoreductase (EC 1.2.1.3, 1.1.1.70), encoded by EGBHEG_12345.
- H2O + NAD + octanal ⇌ 2 H+ + NADH + octanoate in the cytosol. 1-octanal dehydrogenase (NAD+) (EC 1.2.1.3, 1.1.1.70), encoded by EGBHEG_12345.
- H2O + O2 + Didemethylcitalopram → H2O2 + NH3 + Citalopram aldehyde in the cytosol. didemethylcitalopram:oxygen oxidoreductase(deaminating)(flavin-containing) (EC 1.4.3.4, 1.4.3.9), encoded by EGBHEG_07350.
- H2O + O2 + Citalopram → H2O2 + Citalopram aldehyde + (CH3)2NH in the cytosol. Citalopram:oxygen oxidoreductase(deaminating)(flavin-containing) (EC 1.4.3.4, 1.4.3.9), encoded by EGBHEG_07350.
- H2O + O2 + Demethylcitalopram → H2O2 + Methanamine + Citalopram aldehyde in the cytosol. Demethylcitalopram:oxygen oxidoreductase(deaminating)(flavin-containing) (EC 1.4.3.4, 1.4.3.9), encoded by EGBHEG_07350.
- H2O + NADP + Acetaldehyde → 2 H+ + NADPH + Acetate in the cytosol. aldehyde dehydrogenase, putative / antiquitin, putative (EC 1.2.1.3, 1.1.1.70), encoded by EGBHEG_12345.
- H2O + NAD + 3-Butyn-1-al ⇌ 2 H+ + NADH + 3-Butynoate in the cytosol. 3-Butyn-1-al:NAD+ oxidoreductase (EC 1.2.1.3, 1.1.1.70), encoded by EGBHEG_12345.

Genes: EGBHEG_12345, EGBHEG_07350